Organism: [Clostridium] citroniae WAL-17108
Category: Metabolite Pathway / Metabolic
Propagated by homology from SMP0002090

Summary
Methylglyoxal, also known as pyruvaldehyde, is a cytotoxic compound derived from pyruvic acid. In E. coli, there are at least eight pathways that are responsible for the detoxification of methylglyoxal. The first reaction in this pathway is the reduction of pyruvaldehyde to (S)-lactaldehyde, along with the cofactor NADH, catalyzed by 2,5-diketo-D-gluconic acid reductase subunits A and B. Following this, (S)-lactaldehyde is dehydrogenated into L-lactic acid by the lactaldehyde dehydrogenase enzyme, also using NAD as a cofactor. Finally, L-lactic acid is converted to pyruvic acid by L-lactate dehydrogenase in a reaction involving the reduction of an electron acceptor. Pyruvic acid is then used in glycolysis and pyruvate dehydrogenase pathways.

Pathway: Methylglyoxal Degradation IV (SMP0533002)